A KEGG organism pathway
Organism: Bordetella bronchiseptica MO149 (Prokaryotes > Bacteria > Betaproteobacteria > Bordetella)
Derived from the reference map by orthology, which does not show that the pathway is active here.

[Reactions]
* L-Methionine => S-Adenosyl-L-methionine. Orthophosphate + Diphosphate + S-Adenosyl-L-methionine <=> ATP + L-Methionine + H2O (R00177, EC 2.5.1.6). Catalysed by S-adenosylmethionine synthetase: metK (BN115_0183).
* 3-Dehydroshikimate => 3,5-Dehydroshikimate. 3-Dehydroshikimate + NADP+ <=> 3,5-Dehydroshikimate + NADPH + H+ (R12885, EC 1.1.1.25). Catalysed by shikimate dehydrogenase: aroE (BN115_4073).

Name of this pathway: Biosynthesis of various plant secondary metabolites - Bordetella bronchiseptica MO149
KEGG pathway bbm00999
Class: Metabolism > Biosynthesis of other secondary metabolites
